AGORA2 Escherichia coli EC4439: Lysine metabolism
Organism: Escherichia coli EC4439
21 reactions and 22 genes.

1. Lysine biosynthesis AAA pathway 2/AcetylCoA to Lysine
   N2-Acetyl-L-aminoadipyl-delta-phosphate + NADPH → N2-Acetyl-L-aminoadipate semialdehyde + NADP+ + phosphate  (cytosol)
   Genes: ECEC4439_RS05860 or WP_000799956.1

2. N2-(D-1-carboxylethyl)-L-lysine:NADP+ oxidoreductase (L-lysine-forming)
   H2O + Lysopine + NADP+ ⇌ H+ + L-lysine + NADPH + Pyruvate  (cytosol)
   Genes: WP_001301911.1 or ECEC4439_RS23345

3. Lysine 2,3-aminomutase (EC 5.4.3.2)
   L-lysine ⇌ (3S)-3,6-Diaminohexanoate  (cytosol)
   Genes: ECEC4439_RS01925

4. lysine decarboxylase, EC 4.1.1.18
   H+ + L-lysine → 1,5-Diaminopentane + CO2  (cytosol)
   Genes: (WP_001295380.1 or WP_000978640.1) or ECEC4439_RS01995 or ECEC4439_RS24525

5. Cadaverine aminotranferase
   1,5-Diaminopentane + 2-Oxoglutarate → L-glutamate + H2O + H+ + Piperideine  (cytosol)

6. 5-aminopentanoate:2-oxoglutarate aminotransferase, EC 2.6.1.48
   5-Aminopentanoate + 2-Oxoglutarate ⇌ L-glutamate + 5-Oxopentanoate  (cytosol)

7. succinyldiaminopimelate transaminase, EC 2.6.1.17
   2-Oxoglutarate + N-Succinyl-LL-2,6-diaminoheptanedioate ⇌ L-glutamate + N-Succinyl-2-L-amino-6-oxoheptanedioate  (cytosol)
   Genes: 1005531.3.3993_8.peg

8. glutarate-semialdehyde:NAD+ oxidoreductase, EC 1.2.1.20
   H2O + NAD+ + 5-Oxopentanoate ⇌ Glutarate + 2 H+ + NADH  (cytosol)

9. glutaryl-CoA synthetase, EC 6.2.1.6
   ATP + CoA + Glutarate → ADP + glutaryl-CoA(5-) + phosphate  (cytosol)

10. Piperideine dehydrogenase, EC 1.5.1
   2 H2O + NAD+ + Piperideine → 5-Aminopentanoate + H+ + NADH  (cytosol)

11. Lysine racemase
   L-lysine ⇌ D-lysine  (cytosol)
   Genes: ECEC4439_RS11250 or ECEC4439_RS03505

12. D-2,6-Diaminohexanoic acid 5,6-aminomutase
   D-lysine ⇌ 2,5-Diaminohexanoate  (cytosol)
   Genes: WP_000045277.1

13. 4-hydroxy-tetrahydrodipicolinate synthase
   L-Aspartate 4-semialdehyde + Pyruvate ⇌ 4-hydroxy-tetrahydrodipicolinate + H2O + H+  (cytosol)
   Genes: 1005531.3.3109.peg

14. 4-hydroxy-tetrahydrodipicolinate reductase
   4-hydroxy-tetrahydrodipicolinate + H+ + NADH ⇌ H2O + NAD+ + 2,3,4,5-Tetrahydrodipicolinate  (cytosol)
   Genes: 1005531.3.8.peg

15. tetrahydrodipicolinate succinylase, EC 2.3.1.117
   H2O + Succinyl-CoA + 2,3,4,5-Tetrahydrodipicolinate → CoA + N-Succinyl-2-L-amino-6-oxoheptanedioate  (cytosol)
   Genes: 1005531.3.143.peg

16. N-acetyl-L,L-diaminopimelate deacetylase, EC 3.5.1.47
   H2O + N6-Acetyl-LL-2,6-diaminoheptanedioate ⇌ LL-2,6-Diaminoheptanedioate + Acetate  (cytosol)
   Genes: 1005531.3.4530_17.peg

17. diaminopimelate epimerase, EC 5.1.1.7
   LL-2,6-Diaminoheptanedioate ⇌ meso-2,6-Diaminoheptanedioate  (cytosol)
   Genes: ECEC4439_RS03675 or WP_001160654.1

18. diaminopimelate decarboxylase, EC 4.1.1.20
   meso-2,6-Diaminoheptanedioate + H+ → CO2 + L-lysine  (cytosol)
   Genes: 1005531.3.2736_21.peg

19. HMR 6975, EC 2.1.1.43
   S-Adenosyl-L-methionine + Peptidyl-L-lysine → Protein N6-Methyl-L-Lysine + S-Adenosyl-L-homocysteine  (cytosol)
   Genes: ECEC4439_RS11775

20. S-Adenosyl-L-Methionine:Cytochrome-C-L-Lysine N6-Methyltransferase, EC 2.1.1.43
   Protein N6-Methyl-L-Lysine + S-Adenosyl-L-methionine → Protein N6,N6-dimethyl-L-lysine + S-Adenosyl-L-homocysteine  (cytosol)
   Genes: ECEC4439_RS11775

21. succinyl-diaminopimelate desuccinylase, EC 3.5.1.18
   H2O + N-Succinyl-LL-2,6-diaminoheptanedioate → LL-2,6-Diaminoheptanedioate + Succinate  (cytosol)
   Genes: 1005531.3.3102.peg

Genes: 1005531.3.8.peg, 1005531.3.3109.peg, ECEC4439_RS05860, WP_000799956.1, WP_001301911.1, ECEC4439_RS23345, WP_000045277.1, 1005531.3.4530_17.peg, 1005531.3.2736_21.peg, ECEC4439_RS03675, WP_001160654.1, ECEC4439_RS11775, ECEC4439_RS01925, WP_001295380.1, WP_000978640.1, ECEC4439_RS01995, ECEC4439_RS24525, ECEC4439_RS11250, ECEC4439_RS03505, 1005531.3.3102.peg, 1005531.3.3993_8.peg, 1005531.3.143.peg